Starch and sucrose metabolism in an organism or community that the file does not name
Subsystem of ModelinRefCondition_ahdt (SystemsBioinformatics/cbmpy), a genome-scale metabolic model of an organism or community that the file does not name. It holds 3 reactions.
The model file names no subsystems; reactions are grouped by the subsystem or pathway that their identifiers have in BiGG, VMH, KEGG or MetaCyc, so a group may be only a fragment of its pathway.

reaction | equation | compartment | EC | gene rule | PMID
glucosylglycerol-phosphate synthase | Glycerol 3-phosphate + ADPglucose → ADP + H+ + 2-(beta-D-Glucosyl)-sn-glycerol 3-phosphate | cytosol | 2.4.1.213 | - | -
glucosylglycerol 3-phosphatase | H2O + 2-(beta-D-Glucosyl)-sn-glycerol 3-phosphate → Phosphate + 2-(beta-D-Glucosyl)-sn-glycerol | cytosol | 3.1.3.69 | - | -
alpha-glucosidase | H2O + Maltose → 2 D-Glucose | cytosol | 3.2.1.20 | - | -